One subsystem of AGORA2 Staphylococcus epidermidis RP62A, a genome-scale metabolic model of Staphylococcus epidermidis RP62A, version 2.01: 35 reactions and 52 genes.

1. 1-Pyrroline-4-hydroxy-2-carboxylate aminohydrolase (decyclizing), EC 3.5.4.22
   1-Pyrroline-4-hydroxy-2-carboxylate + H2O + H+ ⇌ 2,5-Dioxopentanoate + Ammonium  (cytosol)
   Genes: SERP_RS06560

2. 5-deoxyadenosine nuclosidase
   5-Deoxyadenosine + H2O → 5-deoxyribose + Adenine  (cytosol)

3. acetylornithine transaminase, EC 2.6.1.11
   N(2)-acetyl-L-ornithine + 2-Oxoglutarate ⇌ 2-acetamido-5-oxopentanoate + L-glutamate  (cytosol)
   Genes: 176279.9.1063_7.peg

4. ornithine transacetylase, EC 2.3.1.35
   N(2)-acetyl-L-ornithine + L-glutamate ⇌ N-acetyl-L-glutamate(2-) + Ornithine  (cytosol)
   Genes: 176279.9.2191_17.peg or 176279.9.2296_17.peg

5. acetylglutamate kinase, EC 2.7.2.8
   N-acetyl-L-glutamate(2-) + ATP → N-acetyl-L-gamma-glutamyl phosphate(3-) + ADP  (cytosol)
   Genes: 176279.9.1062_19_1.peg

6. L-Arginine:glycine amidinotransferase
   4-Aminobutanoate + L-arginine ⇌ 4-Guanidinobutanoate + Ornithine  (cytosol)
   Genes: SERP_RS06595 or EQW00_RS05455

7. ornithine transaminase, EC 2.6.1.13
   2-Oxoglutarate + Ornithine → L-Glutamate 5-semialdehyde + L-glutamate  (cytosol)
   Genes: WP_002467857.1

8. Adenosylmethionine Decarboxylase, EC 4.1.1.50
   S-Adenosyl-L-methionine + H+ → S-Adenosylmethioninamine + CO2  (cytosol)

9. allophanate hydrolase, EC 3.5.1.54
   Allophanate + H2O + 3 H+ → 2 CO2 + 2 Ammonium  (cytosol)
   Genes: (WP_002486234.1 or EQW00_RS10175 or EQW00_RS06230 or EQW00_RS10180) or ((SERP_RS02015 or SERP_RS05815) and (SERP_RS05810 or SERP_RS02020))

10. amidase, EC 3.5.1.4
   4-Guanidinobutanamide + H2O → 4-Guanidinobutanoate + Ammonium  (cytosol)
   Genes: SERP_RS07510

11. amidase, EC 3.5.1.4
   H2O + 2-Phenylacetamide → Ammonium + phenylacetate  (cytosol)
   Genes: SERP_RS07510

12. amidase, EC 3.5.1.4
   Acetamide + H2O → Acetate + Ammonium  (cytosol)
   Genes: SERP_RS07510

13. amidase, EC 3.5.1.4
   Acrylamide + H2O → acrylate + Ammonium  (cytosol)
   Genes: SERP_RS07510

14. Arginine deiminase, EC 3.5.3.6
   L-arginine + H2O → L-citrulline + Ammonium  (cytosol)
   Genes: (arcA or SERP_RS11090) or (SERP_RS11090 or arcA)

15. arginine decarboxylase, EC 4.1.1.19
   L-arginine + H+ → agmatinium(2+) + CO2  (cytosol)
   Genes: SERP_RS00715

16. ATP:agmatine N4-phosphotransferase
   agmatinium(2+) + ATP ⇌ ADP + 2 H+ + N4-Phosphoagmatine  (cytosol)
   Genes: SERP_RS01015

17. Carbamate kinase, EC 2.7.2.2
   ATP + CO2 + Ammonium ⇌ ADP + Carbamoyl phosphate + 2 H+  (cytosol)
   Genes: SERP_RS11555 or arcC

18. N-acetylornithine carbamoyltransferase, EC 2.1.3.9
   N(2)-acetyl-L-ornithine + Carbamoyl phosphate → N-Acetyl-L-citrulline + phosphate  (cytosol)
   Genes: WP_002456536.1 or SERP_RS04585

19. Creatinine iminohydrolase
   creatinine + H2O + H+ ⇌ N-Methylhydantoin + Ammonium  (cytosol)
   Genes: SERP_RS06550

20. L-Erythro-4-Hydroxyglutamate:2-Oxoglutarate Aminotransferase, EC 2.6.1.1
   2-Oxoglutarate + erythro-4-hydroxy-L-glutamate(1-) → 4-hydroxy-2-oxoglutarate(2-) + L-glutamate  (cytosol)
   Genes: SERP_RS07475

21. gamma-glutamyl-gamma aminobutyric acid dehydrogenase, EC 1.2.1.-
   gamma-glutamyl-gamma-butyraldehyde + H2O + NADP+ ⇌ gamma-glutamyl-gamma aminobutyric acid + 2 H+ + NADPH  (cytosol)
   Genes: SERP_RS04830 or WP_002446405.1

22. Gamma-glutamyl-gamma aminobutyric acid dehydrogenase, NAD, EC 1.2.1.-
   gamma-glutamyl-gamma-butyraldehyde + H2O + NAD+ ⇌ gamma-glutamyl-gamma aminobutyric acid + 2 H+ + NADH  (cytosol)
   Genes: SERP_RS04830 or WP_002446405.1

23. methylthioadenosine nucleosidase, EC 3.2.2.16
   5-Methylthioadenosine + H2O → 5-Methylthio-D-ribose + Adenine  (cytosol)
   Genes: SERP_RS05785 and SERP_RS05785

24. Nitric Oxide Synthase (Intermediate Forming), EC 1.14.13.39
   L-arginine + H+ + NADPH + O2 → H2O + NADP+ + N-(omega)-Hydroxyarginine  (cytosol)
   Genes: SERP_RS07335

25. N-(omega)-Hydroxyarginine,NADPH:oxygen oxidoreductase (nitric-oxide-forming), EC 1.14.13.165
   NADPH + 2 N-(omega)-Hydroxyarginine + 2 O2 → 2 L-citrulline + 2 H2O + H+ + NADP+ + 2 Nitric oxide  (cytosol)
   Genes: SERP_RS07335

26. L-ProlineNADP+ 5-oxidoreductase, EC 1.5.1.2
   NADP+ + L-proline ⇌ 1-Pyrroline-5-carboxylate + 2 H+ + NADPH  (cytosol)
   Genes: SERP_RS05310 or proC

27. L-ProlineNAD+ 5-Oxidoreductase, EC 1.5.1.2, 1.5.99.8
   NAD+ + L-proline → 1-Pyrroline-5-carboxylate + 2 H+ + NADH  (cytosol)
   Genes: proC or SERP_RS05310

28. Proline Dehydrogenase, EC 1.5.-.-, 1.5.99.8
   FAD + L-proline → 1-Pyrroline-5-carboxylate + FADH2 + H+  (cytosol)
   Genes: SERP_RS06540

29. Proline dehydrogenase (trans-4-Hydroxy-L-proline), EC 1.5.99.8
   trans-4-hydroxy-L-proline + FAD ⇌ L-1-Pyrroline-3-hydroxy-5-carboxylate + FADH2 + H+  (cytosol)
   Genes: SERP_RS06540 or SERP_RS09435

30. Spermidine:putrescine 4-aminobutyltransferase
   Putrescine + Spermidine ⇌ trimethylenediaminium + Homospermidine  (cytosol)
   Genes: EQW00_RS11935 or EQW00_RS11640 or SERP_RS00355

31. Putrescine:putrescine 4-aminobutyltransferase (ammonia-forming)
   2 Putrescine ⇌ Homospermidine + Ammonium  (cytosol)
   Genes: SERP_RS00355 or EQW00_RS11640 or EQW00_RS11935

32. Succinylarginine dihydrolase, EC 2.6.1.69
   2 H2O + 2 H+ + N2-Succinyl-L-arginine → CO2 + 2 Ammonium + N2-Succinyl-L-ornithine  (cytosol)
   Genes: arcA or SERP_RS11090

33. Spermidine acetyltransferase, EC 2.3.1.57
   Acetyl-CoA + Spermidine → N(1)-acetylspermidinium(2+) + CoA + H+  (cytosol)
   Genes: WP_002489607.1 or SERP_RS12100 or WP_001832188.1 or SERP_RS00710

34. Spermidine acetyltransferase (N8), EC 2.3.1.57, 2.6.1.29
   Acetyl-CoA + Spermidine → CoA + H+ + N(8)-acetylspermidinium(2+)  (cytosol)
   Genes: WP_002489607.1 or SERP_RS12100 or WP_001832188.1 or SERP_RS00710

35. urease, EC 3.5.1.5
   H2O + 2 H+ + Urea → CO2 + 2 Ammonium  (cytosol)
   Genes: (SERP_RS09370 and SERP_RS09380 and SERP_RS09375) or ((ureE or SERP_RS09385) and (SERP_RS09390 or EQW00_RS03340) and SERP_RS09400 and (ureG or SERP_RS09395))

Genes: SERP_RS06560, 176279.9.1062_19_1.peg, WP_002456536.1, SERP_RS04585, 176279.9.1063_7.peg, WP_002486234.1, EQW00_RS10175, EQW00_RS06230, EQW00_RS10180, SERP_RS02015, SERP_RS05815, SERP_RS05810, SERP_RS02020, SERP_RS07510, SERP_RS06595, EQW00_RS05455, arcA, SERP_RS11090, SERP_RS00715, SERP_RS01015, SERP_RS11555, arcC, SERP_RS06550, SERP_RS07475, SERP_RS04830, WP_002446405.1, SERP_RS05785, SERP_RS07335, WP_002467857.1, 176279.9.2191_17.peg, 176279.9.2296_17.peg, SERP_RS05310, proC, SERP_RS06540, SERP_RS09435, EQW00_RS11935, EQW00_RS11640, SERP_RS00355, WP_002489607.1, SERP_RS12100, WP_001832188.1, SERP_RS00710, SERP_RS09370, SERP_RS09380, SERP_RS09375, ureE, SERP_RS09385, SERP_RS09390, EQW00_RS03340, SERP_RS09400, ureG, SERP_RS09395

Subsystem: Arginine and proline metabolism